One subsystem of SRR9219946.asm1 (Gibbons-Lab/2021_microbiome_course_data), a genome-scale metabolic model of an organism or community that the file does not name: 3 reactions and 10 genes.
The model file names no subsystems; reactions are grouped by the subsystem or pathway that their identifiers have in BiGG, VMH, KEGG or MetaCyc, so a group may be only a fragment of its pathway.

reaction | equation | compartment | EC | gene rule | PMID
Potassium transport out via proton antiport | H+ [extracellular space] + Potassium [cytosol] → H+ [cytosol] + Potassium [extracellular space] | several | - | k141_111_27 | -
Nitrite transport, extracellular | Nitrite [cytosol] ⇌ Nitrite [extracellular space] | several | - | k141_117_106 or k141_131_2 or k141_148_108 or k141_53_184 or k141_68_11 | -
Cation Diffusion Facilitator (Cdf) Tcdb:2.A.4.2.3 | Zinc [extracellular space] → Zinc [cytosol] | several | - | k141_134_35 or k141_152_33 or k141_157_81 or k141_53_12 | -

Subsystem: Channel-type facilitator